lane122s000600_bin.2.o (franciscozorrilla/soil_auxo): Methylglyoxal Metabolism
Organism: an organism or community that the file does not name
5 reactions and 4 genes.
The model file names no subsystems; reactions are grouped by the subsystem or pathway that their identifiers have in BiGG, VMH, KEGG or MetaCyc, so a group may be only a fragment of its pathway.

1. Hydroxyacylglutathione hydrolase, EC 3.1.2.6
   H2O + (R)-S-Lactoylglutathione → Reduced glutathione + H+ + D-Lactate  (cytosol)
   Genes: k141_158078_flag_1_multi_2_0000_len_1582_1

2. Lacaldehyde reductase (R-propane-1,2-diol forming), EC 1.1.1.77
   H+ + D-Lactaldehyde + Nicotinamide adenine dinucleotide - reduced ⇌ (R)-Propane-1,2-diol + Nicotinamide adenine dinucleotide  (cytosol)
   Genes: k141_227735_flag_1_multi_4_0000_len_3433_4

3. Methylglyoxal synthase, EC 4.2.3.3
   Dihydroxyacetone phosphate → Methylglyoxal + Phosphate  (cytosol)
   Genes: none (spontaneous)

4. Aldose reductase (methylglyoxal), EC 1.1.1.-
   H+ + Methylglyoxal + Nicotinamide adenine dinucleotide phosphate - reduced → Acetol cytosol + Nicotinamide adenine dinucleotide phosphate  (cytosol)
   Genes: k141_59617_flag_1_multi_2_0000_len_3425_3

5. L-Lactaldehyde:NADP+ 1-oxidoreductase, EC 1.1.1.283, 1.2.1.49
   H+ + Methylglyoxal + Nicotinamide adenine dinucleotide phosphate - reduced → L-Lactaldehyde + Nicotinamide adenine dinucleotide phosphate  (cytosol)
   Genes: k141_513329_flag_1_multi_4_0000_len_3490_3